A KEGG organism pathway
Organism: Sphingopyxis sp. EG6 (Prokaryotes > Bacteria > Alphaproteobacteria > Sphingopyxis)
Genes are placed on KEGG's reference pathway by orthology. The organism may not use every step.
Only part of this genome's gene assignments is listed here.

Reactions
- 1,2-Dichloroethane => 2-Chloroethanol. 1,2-Dichloroethane + H2O <=> 2-Chloroethanol + Hydrochloric acid (R05284, EC 3.8.1.5). Catalysed by haloalkane dehalogenase: SPYCW_0692.
- Chloroacetaldehyde => Chloroacetic acid. Chloroacetaldehyde + NAD+ + H2O <=> Chloroacetic acid + NADH + H+ (R05286, EC 1.2.1.3). Catalysed by aldehyde dehydrogenase (NAD+): SPYCW_3079.
- Chloroacetic acid => Glycolate. Chloroacetic acid + H2O <=> Glycolate + Hydrochloric acid (R05287, EC 3.8.1.2). Catalysed by 2-haloacid dehalogenase: SPYCW_0611.
- trans-1,3-Dichloropropene => trans-3-Chloro-2-propene-1-ol. trans-1,3-Dichloropropene + H2O <=> trans-3-Chloro-2-propene-1-ol + Hydrochloric acid (R05367, EC 3.8.1.5). Catalysed by haloalkane dehalogenase: SPYCW_0692.
- trans-3-Chloro-2-propene-1-ol => trans-3-Chloroallyl aldehyde. trans-3-Chloro-2-propene-1-ol + NAD+ <=> trans-3-Chloroallyl aldehyde + NADH + H+ (R05233, EC 1.1.1.1). Catalysed by S-(hydroxymethyl)glutathione dehydrogenase / alcohol dehydrogenase: adhC2 (SPYCW_2607), SPYCW_3100.
- trans-3-Chloroallyl aldehyde => trans-3-Chloroacrylic acid. trans-3-Chloroallyl aldehyde + H2O <=> trans-3-Chloroacrylic acid + 2 H+ (R05237, EC 1.2.1.3). Catalysed by aldehyde dehydrogenase (NAD+): SPYCW_3079.
- cis-1,3-Dichloropropene => cis-3-Chloro-2-propene-1-ol. cis-1,3-Dichloropropene + H2O <=> cis-3-Chloro-2-propene-1-ol + Hydrochloric acid (R05368, EC 3.8.1.5). Catalysed by haloalkane dehalogenase: SPYCW_0692.
- cis-3-Chloro-2-propene-1-ol => cis-3-Chloroallyl aldehyde. cis-3-Chloro-2-propene-1-ol + NAD+ <=> cis-3-Chloroallyl aldehyde + NADH + H+ (R05234, EC 1.1.1.1). Catalysed by S-(hydroxymethyl)glutathione dehydrogenase / alcohol dehydrogenase: adhC2, SPYCW_3100.
- cis-3-Chloroallyl aldehyde => cis-3-Chloroacrylic acid. cis-3-Chloroallyl aldehyde + H2O <=> cis-3-Chloroacrylic acid + 2 H+ (R05238, EC 1.2.1.3). Catalysed by aldehyde dehydrogenase (NAD+): SPYCW_3079.

The pathway described above: Chloroalkane and chloroalkene degradation - Sphingopyxis sp. EG6
KEGG pathway speg00625
Class: Metabolism > Xenobiotics biodegradation and metabolism
